One subsystem of complete metabolite info (LewisLabUCSD/celegans_reconciliation), a genome-scale metabolic model of an organism or community that the file does not name: 10 reactions and 10 genes.

reaction | equation | compartment | EC | gene rule | PMID
Tryptophan 5-monooxygenase | TRNA(Val) [cytosol] + Trans-Dodec-2-enoyl-[acyl-carrier protein] [cytosol] + nrdh_ox [extracellular space] → tdencoa [cytosol] + 5-Hydroxy-L-tryptophan [cytosol] | several | 1.14.16.4 | tph-1 | -
Aromatic-L-amino-acid decarboxylase | Guanine [mitochondrion] + 5-Hydroxy-L-tryptophan [cytosol] → Carbon monoxide [extracellular space] + Sphingosine 1-phosphate [cytosol] | several | 4.1.1.28 | (bas-1) or (C05D2.3) | 14551910, 11099034
Arylformamidase | L-Leucine [nucleus] + h_i [cytosol] → lhexcar [cytosol] + Folatepolyglutamate_n [cytosol] + 3 Guanine [mitochondrion] | several | 3.5.1.9 | D2024.2 | -
Kynurenine 3-monooxygenase | lhexcar [cytosol] + Guanine [mitochondrion] + Nicotinamide adenine dinucleotide - reduced [cytosol] + nrdh_ox [extracellular space] → h_i [cytosol] + Histamine extracellular [cytosol] + Nicotinamide adenine dinucleotide [extracellular space] | several | 1.14.13.9 | R07B7.5 | -
Aminomuconate-semialdehyde dehydrogenase | h_i [cytosol] + S Aminomethyldihydrolipoylprotein CH6NS2X [mitochondrion] + N4 Acetylaminobutanal [cytosol] → ampgp [cytosol] + 2 Guanine [mitochondrion] + Nicotinate [extracellular space] | several | 1.2.1.32 | alh-10 | -
2-aminomuconate reductase | h_i [cytosol] + ampgp [cytosol] + Guanine [mitochondrion] + Nicotinate [extracellular space] → Nicotinamide [cytosol] + 2 Oxoadipate C6H6O5 [cytosol] + N4 Acetylaminobutanal [cytosol] | several | 1.5.1.- | - | -
Aminocarboxymuconate-semialdehyde decarboxylase | CMP C9H12N3O8P [nucleus] + Guanine [mitochondrion] → Carbon monoxide [extracellular space] + S Aminomethyldihydrolipoylprotein CH6NS2X [mitochondrion] | several | 4.1.1.45 | Y71D11A.3 | -
Tryptophan 2,3-dioxygenase | 2 Guanine [mitochondrion] + TRNA(Val) [cytosol] + nrdh_ox [extracellular space] → L-Leucine [nucleus] | several | 1.13.11.11 | C28H8.11 | -
3 Hydroxy L kynurenine hydrolase | h_i [cytosol] + Histamine extracellular [cytosol] ⇌ 3 Hydroxyanthranilate [cytosol] + Guanine [mitochondrion] + D-Alanine [cytosol] | several | 3.7.1.3 | C15H9.7 | -
3-hydroxyanthranilate 3,4-dioxygenase | 3 Hydroxyanthranilate [cytosol] + nrdh_ox [extracellular space] → CMP C9H12N3O8P [nucleus] + Guanine [mitochondrion] | several | 1.13.11.6 | K06A4.5 | -

Genes: D2024.2, R07B7.5, Y71D11A.3, C28H8.11, alh-10, bas-1, C05D2.3, tph-1, C15H9.7, K06A4.5

Subsystem: tryptophan metabolism